# Metabolic pathways - Macrococcoides canis (part 2 of 6)
KEGG pathway mcak01100
Organism: Macrococcoides canis (Prokaryotes > Bacteria > Bacilli > Macrococcoides)
The steps and any description are KEGG's general ones. This genome's genes are matched to them by orthology.

Riboflavin biosynthesis, plants and bacteria, GTP => riboflavin/FMN/FAD (module M00125, complete in this genome)
1) GTP <=> 2,5-Diamino-6-(5-phospho-D-ribosylamino)pyrimidin-4(3H)-one. GTP + 4 H2O <=> Formate + 2,5-Diamino-6-(5-phospho-D-ribosylamino)pyrimidin-4(3H)-one + 2 Orthophosphate (R00425, EC 3.5.4.25). Catalysed by 3,4-dihydroxy 2-butanone 4-phosphate synthase / GTP cyclohydrolase II: ribBA (MCCS_18710).
2) 2,5-Diamino-6-(5-phospho-D-ribosylamino)pyrimidin-4(3H)-one <=> 5-Amino-6-(5'-phosphoribosylamino)uracil. 2,5-Diamino-6-(5-phospho-D-ribosylamino)pyrimidin-4(3H)-one + H2O <=> 5-Amino-6-(5'-phosphoribosylamino)uracil + Ammonia (R03459, EC 3.5.4.26). Catalysed by diaminohydroxyphosphoribosylaminopyrimidine deaminase / 5-amino-6-(5-phosphoribosylamino)uracil reductase: ribD (MCCS_18730).
3) 5-Amino-6-(5'-phosphoribosylamino)uracil <=> 5-Amino-6-(5'-phospho-D-ribitylamino)uracil. 5-Amino-6-(5'-phospho-D-ribitylamino)uracil + NADP+ <=> 5-Amino-6-(5'-phosphoribosylamino)uracil + NADPH + H+ (R03458, EC 1.1.1.193). Catalysed by diaminohydroxyphosphoribosylaminopyrimidine deaminase / 5-amino-6-(5-phosphoribosylamino)uracil reductase: ribD.
4) 5-Amino-6-(5'-phospho-D-ribitylamino)uracil <=> 5-Amino-6-(1-D-ribitylamino)uracil. 5-Amino-6-(5'-phospho-D-ribitylamino)uracil + H2O <=> 5-Amino-6-(1-D-ribitylamino)uracil + Orthophosphate (R07280, EC 3.1.3.104). Catalysed by 5-amino-6-(5-phospho-D-ribitylamino)uracil phosphatase: yidA_1 (MCCS_08180).
5) New starting compound: D-Ribulose 5-phosphate <=> L-3,4-Dihydroxybutan-2-one 4-phosphate. D-Ribulose 5-phosphate <=> L-3,4-Dihydroxybutan-2-one 4-phosphate + Formate (R07281, EC 4.1.99.12). Catalysed by 3,4-dihydroxy 2-butanone 4-phosphate synthase / GTP cyclohydrolase II: ribBA.
6) 5-Amino-6-(1-D-ribitylamino)uracil + L-3,4-Dihydroxybutan-2-one 4-phosphate <=> 6,7-Dimethyl-8-(D-ribityl)lumazine. 5-Amino-6-(1-D-ribitylamino)uracil + L-3,4-Dihydroxybutan-2-one 4-phosphate <=> 6,7-Dimethyl-8-(D-ribityl)lumazine + 2 H2O + Orthophosphate (R04457, EC 2.5.1.78). Catalysed by 6,7-dimethyl-8-ribityllumazine synthase: ribH (MCCS_18700).
7) 6,7-Dimethyl-8-(D-ribityl)lumazine <=> Riboflavin. 2 6,7-Dimethyl-8-(D-ribityl)lumazine <=> Riboflavin + 5-Amino-6-(1-D-ribitylamino)uracil (R00066, EC 2.5.1.9). Catalysed by riboflavin synthase: ribE (MCCS_18720).
8) Riboflavin <=> FMN. ATP + Riboflavin <=> ADP + FMN (R00549, EC 2.7.1.26). Catalysed by riboflavin kinase / FMN adenylyltransferase: ribF (MCCS_10980).
9) FMN <=> FAD. ATP + FMN <=> Diphosphate + FAD (R00161, EC 2.7.7.2). Catalysed by riboflavin kinase / FMN adenylyltransferase: ribF.

Gluconeogenesis, oxaloacetate => fructose-6P (module M00003, complete in this genome)
1) Oxaloacetate <=> Phosphoenolpyruvate. ATP + Oxaloacetate <=> ADP + Phosphoenolpyruvate + CO2 (R00341, EC 4.1.1.49). Catalysed by phosphoenolpyruvate carboxykinase (ATP): pckA (MCCS_19320).
2) Phosphoenolpyruvate <=> 2-Phospho-D-glycerate. Reaction R00658 (eno), as in step 9 of module M00001.
3) 2-Phospho-D-glycerate <=> 3-Phospho-D-glycerate. Reaction R01518 (gpmI), as in step 8 of module M00001.
4) 3-Phospho-D-glycerate <=> 3-Phospho-D-glyceroyl phosphate. Reaction R01512 (pgk), as in step 7 of module M00001.
5) 3-Phospho-D-glyceroyl phosphate <=> D-Glyceraldehyde 3-phosphate. Reaction R01061 (gapA1, gapA2), as in step 6 of module M00001. Alternatively: Reaction R01063 (gapA2), as in step 6 of module M00001.
6) D-Glyceraldehyde 3-phosphate <=> Glycerone phosphate. Reaction R01015 (tpiA), as in step 5 of module M00001.
7) Glycerone phosphate + D-Glyceraldehyde 3-phosphate <=> D-Fructose 1,6-bisphosphate. Reaction R01068 (fba), as in step 4 of module M00001.
8) D-Fructose 1,6-bisphosphate <=> D-Fructose 6-phosphate. D-Fructose 1,6-bisphosphate + H2O <=> D-Fructose 6-phosphate + Orthophosphate (R00762, EC 3.1.3.11). Catalysed by fructose-1,6-bisphosphatase II: glpX (MCCS_22910).

Menaquinone biosynthesis, chorismate (+ polyprenyl-PP) => menaquinol (module M00116, complete in this genome)
1) Chorismate <=> Isochorismate (R01717, EC 5.4.4.2). Catalysed by menaquinone-specific isochorismate synthase: pchA (MCCS_19440).
2) Isochorismate <=> 2-Succinyl-5-enolpyruvyl-6-hydroxy-3-cyclohexene-1-carboxylate. Isochorismate + 2-Oxoglutarate <=> 2-Succinyl-5-enolpyruvyl-6-hydroxy-3-cyclohexene-1-carboxylate + CO2 (R08165, EC 2.2.1.9). Catalysed by 2-succinyl-5-enolpyruvyl-6-hydroxy-3-cyclohexene-1-carboxylate synthase: menD (MCCS_19430).
3) 2-Succinyl-5-enolpyruvyl-6-hydroxy-3-cyclohexene-1-carboxylate <=> (1R,6R)-6-Hydroxy-2-succinylcyclohexa-2,4-diene-1-carboxylate. 2-Succinyl-5-enolpyruvyl-6-hydroxy-3-cyclohexene-1-carboxylate <=> (1R,6R)-6-Hydroxy-2-succinylcyclohexa-2,4-diene-1-carboxylate + Pyruvate (R08166, EC 4.2.99.20). Catalysed by 2-succinyl-6-hydroxy-2,4-cyclohexadiene-1-carboxylate synthase: menH (MCCS_19420).
4) (1R,6R)-6-Hydroxy-2-succinylcyclohexa-2,4-diene-1-carboxylate <=> 2-Succinylbenzoate. 2-Succinylbenzoate + H2O <=> (1R,6R)-6-Hydroxy-2-succinylcyclohexa-2,4-diene-1-carboxylate (R04031, EC 4.2.1.113). Catalysed by o-succinylbenzoate synthase: menC (MCCS_19390).
5) 2-Succinylbenzoate <=> 2-Succinylbenzoyl-CoA. ATP + 2-Succinylbenzoate + CoA <=> AMP + Diphosphate + 2-Succinylbenzoyl-CoA (R04030, EC 6.2.1.26). Catalysed by o-succinylbenzoate---CoA ligase: menE (MCCS_19400).
6) 2-Succinylbenzoyl-CoA <=> 1,4-Dihydroxy-2-naphthoyl-CoA. 2-Succinylbenzoyl-CoA <=> 1,4-Dihydroxy-2-naphthoyl-CoA + H2O (R07263, EC 4.1.3.36). Catalysed by naphthoate synthase: menB (MCCS_19410).
7) 1,4-Dihydroxy-2-naphthoyl-CoA <=> 1,4-Dihydroxy-2-naphthoate. 1,4-Dihydroxy-2-naphthoyl-CoA + H2O <=> 1,4-Dihydroxy-2-naphthoate + CoA (R07262, EC 3.1.2.28). Catalysed by 1,4-dihydroxy-2-naphthoyl-CoA hydrolase: MCCS_07880.
8) 1,4-Dihydroxy-2-naphthoate + all-trans-Polyprenyl diphosphate <=> Demethylmenaquinol. all-trans-Polyprenyl diphosphate + 1,4-Dihydroxy-2-naphthoate <=> Demethylmenaquinol + Diphosphate + CO2 (R10757, EC 2.5.1.74). Catalysed by 1,4-dihydroxy-2-naphthoate polyprenyltransferase: menA (MCCS_19450).
9) Demethylmenaquinol <=> Menaquinol. Demethylmenaquinol + S-Adenosyl-L-methionine <=> Menaquinol + S-Adenosyl-L-homocysteine (R09736, EC 2.1.1.163). Catalysed by demethylmenaquinone methyltransferase / 2-methoxy-6-polyprenyl-1,4-benzoquinol methylase: ubiE (MCCS_13090).

Heme biosynthesis, bacteria, glutamyl-tRNA => coproporphyrin III => heme (module M00926, complete in this genome)
1) L-Glutamyl-tRNA(Glu) <=> (S)-4-Amino-5-oxopentanoate. L-Glutamyl-tRNA(Glu) + NADPH + H+ <=> (S)-4-Amino-5-oxopentanoate + tRNA(Glu) + NADP+ (R04109, EC 1.2.1.70). Catalysed by glutamyl-tRNA reductase: hemA (MCCS_17050).
2) (S)-4-Amino-5-oxopentanoate <=> 5-Aminolevulinate. 5-Aminolevulinate <=> (S)-4-Amino-5-oxopentanoate (R02272, EC 5.4.3.8). Catalysed by glutamate-1-semialdehyde 2,1-aminomutase: hemL1_1 (MCCS_17000), hemL1_2 (MCCS_20390).
3) 5-Aminolevulinate <=> Porphobilinogen. 2 5-Aminolevulinate <=> Porphobilinogen + 2 H2O (R00036, EC 4.2.1.24). Catalysed by porphobilinogen synthase: hemB (MCCS_17010).
4) Porphobilinogen <=> Hydroxymethylbilane. 4 Porphobilinogen + H2O <=> Hydroxymethylbilane + 4 Ammonia (R00084, EC 2.5.1.61). Catalysed by hydroxymethylbilane synthase: hemC (MCCS_17030).
5) Hydroxymethylbilane <=> Uroporphyrinogen III. Hydroxymethylbilane <=> Uroporphyrinogen III + H2O (R03165, EC 4.2.1.75). Catalysed by uroporphyrinogen-III synthase: MCCS_17020.
6) Uroporphyrinogen III <=> Coproporphyrinogen III. Uroporphyrinogen III <=> Coproporphyrinogen III + 4 CO2 (R03197, EC 4.1.1.37). Catalysed by uroporphyrinogen decarboxylase: hemE (MCCS_19630).
7) Coproporphyrinogen III <=> Coproporphyrin III. Coproporphyrinogen III + 3 Oxygen <=> Coproporphyrin III + 3 Hydrogen peroxide (R04178, EC 1.3.3.15). Catalysed by protoporphyrinogen/coproporphyrinogen III oxidase: hemY (MCCS_19610).
8) Coproporphyrin III <=> Fe-coproporphyrin III. Fe-coproporphyrin III + 2 H+ <=> Coproporphyrin III + Fe2+ (R11329, EC 4.99.1.9). Catalysed by protoporphyrin/coproporphyrin ferrochelatase: hemH (MCCS_19620).
9) Fe-coproporphyrin III <=> Heme. Fe-coproporphyrin III + 2 Hydrogen peroxide <=> Heme + 2 CO2 + 4 H2O (R11522, EC 1.3.98.5). Catalysed by hydrogen peroxide-dependent heme synthase: MCCS_23810.

Deoxyribonucleotide biosynthesis, ADP/GDP/CDP/UDP => dATP/dGTP/dCTP/dUTP (module M00053, complete in this genome)
1) ADP <=> dADP. dADP + Thioredoxin disulfide + H2O <=> Thioredoxin + ADP (R02017, EC 1.17.4.1). Catalysed by ribonucleoside-diphosphate reductase alpha chain: nrdE (MCCS_06880); ribonucleoside-diphosphate reductase beta chain: nrdF (MCCS_06890).
2) dADP <=> dATP. ATP + dADP <=> ADP + dATP (R01137, EC 2.7.4.6). Catalysed by nucleoside-diphosphate kinase: ndk (MCCS_13070).
3) New starting compound: GDP <=> dGDP. dGDP + Thioredoxin disulfide + H2O <=> GDP + Thioredoxin (R02019, EC 1.17.4.1). Catalysed by ribonucleoside-diphosphate reductase alpha chain: nrdE; ribonucleoside-diphosphate reductase beta chain: nrdF.
4) dGDP <=> dGTP. ATP + dGDP <=> ADP + dGTP (R01857, EC 2.7.4.6). Catalysed by nucleoside-diphosphate kinase: ndk.
5) New starting compound: CDP <=> dCDP. dCDP + Thioredoxin disulfide + H2O <=> Thioredoxin + CDP (R02024, EC 1.17.4.1). Catalysed by ribonucleoside-diphosphate reductase alpha chain: nrdE; ribonucleoside-diphosphate reductase beta chain: nrdF.
6) dCDP <=> dCTP. ATP + dCDP <=> ADP + dCTP (R02326, EC 2.7.4.6). Catalysed by nucleoside-diphosphate kinase: ndk.
7) New starting compound: UDP <=> dUDP. dUDP + Thioredoxin disulfide + H2O <=> Thioredoxin + UDP (R02018, EC 1.17.4.1). Catalysed by ribonucleoside-diphosphate reductase alpha chain: nrdE; ribonucleoside-diphosphate reductase beta chain: nrdF.
8) dUDP <=> dUTP. ATP + dUDP <=> ADP + dUTP (R02331, EC 2.7.4.6). Catalysed by nucleoside-diphosphate kinase: ndk.

PreQ1 biosynthesis, GTP => 7-Aminomethyl-7-deazaguanine (module M00988, complete in this genome)
1) GTP <=> Formamidopyrimidine nucleoside triphosphate. Reaction R00428 (folE2), as in step 1 of module M00126.
2) Formamidopyrimidine nucleoside triphosphate <=> 2,5-Diaminopyrimidine nucleoside triphosphate. Reaction R05046 (folE2), as in step 2 of module M00126.
3) 2,5-Diaminopyrimidine nucleoside triphosphate <=> 2,5-Diamino-6-(5'-triphosphoryl-3',4'-trihydroxy-2'-oxopentyl)-amino-4-oxopyrimidine. Reaction R05048 (folE2), as in step 3 of module M00126.
4) 2,5-Diamino-6-(5'-triphosphoryl-3',4'-trihydroxy-2'-oxopentyl)-amino-4-oxopyrimidine <=> 7,8-Dihydroneopterin 3'-triphosphate. Reaction R04639 (folE2), as in step 4 of module M00126.
5) 7,8-Dihydroneopterin 3'-triphosphate <=> 6-Carboxy-5,6,7,8-tetrahydropterin. 7,8-Dihydroneopterin 3'-triphosphate + H2O <=> 6-Carboxy-5,6,7,8-tetrahydropterin + Acetaldehyde + Triphosphate (R09959, EC 4.1.2.50). Catalysed by 6-pyruvoyltetrahydropterin/6-carboxytetrahydropterin synthase: MCCS_05890, queD (MCCS_06680).
6) 6-Carboxy-5,6,7,8-tetrahydropterin <=> 7-Carboxy-7-carbaguanine. 6-Carboxy-5,6,7,8-tetrahydropterin <=> 7-Carboxy-7-carbaguanine + Ammonia (R10002, EC 4.3.99.3). Catalysed by 7-carboxy-7-deazaguanine synthase: queE_1 (MCCS_06670).
7) 7-Carboxy-7-carbaguanine <=> 7-Cyano-7-carbaguanine. 2 ATP + Ammonia + 7-Carboxy-7-carbaguanine <=> 2 AMP + 2 Diphosphate + 7-Cyano-7-carbaguanine (R09978, EC 6.3.4.20). Catalysed by 7-cyano-7-deazaguanine synthase: queC (MCCS_06690).
8) 7-Cyano-7-carbaguanine <=> 7-Aminomethyl-7-carbaguanine. 7-Aminomethyl-7-carbaguanine + 2 NADP+ <=> 7-Cyano-7-carbaguanine + 2 NADPH + 2 H+ (R07605, EC 1.7.1.13). Catalysed by 7-cyano-7-deazaguanine reductase: queF (MCCS_06850).

Shikimate pathway, phosphoenolpyruvate + erythrose-4P => chorismate (module M00022, complete in this genome)
1) Phosphoenolpyruvate + D-Erythrose 4-phosphate <=> 2-Dehydro-3-deoxy-D-arabino-heptonate 7-phosphate. Phosphoenolpyruvate + D-Erythrose 4-phosphate + H2O <=> 2-Dehydro-3-deoxy-D-arabino-heptonate 7-phosphate + Orthophosphate (R01826, EC 2.5.1.54). Catalysed by 3-deoxy-7-phosphoheptulonate synthase / chorismate mutase: aroF (MCCS_18240).
2) 2-Dehydro-3-deoxy-D-arabino-heptonate 7-phosphate <=> 3-Dehydroquinate. 2-Dehydro-3-deoxy-D-arabino-heptonate 7-phosphate <=> 3-Dehydroquinate + Orthophosphate (R03083, EC 4.2.3.4). Catalysed by 3-dehydroquinate synthase: aroB (MCCS_13050).
3) 3-Dehydroquinate <=> 3-Dehydroshikimate. 3-Dehydroquinate <=> 3-Dehydroshikimate + H2O (R03084, EC 4.2.1.10). Catalysed by 3-dehydroquinate dehydratase I: aroD (MCCS_07430).
4) 3-Dehydroshikimate <=> Shikimate. Shikimate + NADP+ <=> 3-Dehydroshikimate + NADPH + H+ (R02413, EC 1.1.1.25). Catalysed by shikimate dehydrogenase: aroE (MCCS_15770).
5) Shikimate <=> Shikimate 3-phosphate. ATP + Shikimate <=> ADP + Shikimate 3-phosphate (R02412, EC 2.7.1.71). Catalysed by shikimate kinase: aroK (MCCS_13760).
6) Shikimate 3-phosphate <=> 5-O-(1-Carboxyvinyl)-3-phosphoshikimate. Phosphoenolpyruvate + Shikimate 3-phosphate <=> Orthophosphate + 5-O-(1-Carboxyvinyl)-3-phosphoshikimate (R03460, EC 2.5.1.19). Catalysed by 3-phosphoshikimate 1-carboxyvinyltransferase: aroA (MCCS_13040).
7) 5-O-(1-Carboxyvinyl)-3-phosphoshikimate <=> Chorismate. 5-O-(1-Carboxyvinyl)-3-phosphoshikimate <=> Chorismate + Orthophosphate (R01714, EC 4.2.3.5). Catalysed by chorismate synthase: aroC (MCCS_13060).

UDP-MurNAc biosynthesis, Fru-6P => UDP-MurNAc (module M00995, complete in this genome)
1) D-Fructose 6-phosphate <=> D-Glucosamine 6-phosphate. L-Glutamine + D-Fructose 6-phosphate <=> L-Glutamate + D-Glucosamine 6-phosphate (R00768, EC 2.6.1.16). Catalysed by glutamine---fructose-6-phosphate transaminase (isomerizing): glmS (MCCS_05080).
2) D-Glucosamine 6-phosphate <=> alpha-D-Glucosamine 1-phosphate. alpha-D-Glucosamine 1-phosphate <=> D-Glucosamine 6-phosphate (R02060, EC 5.4.2.10). Catalysed by phosphoglucosamine mutase: glmM (MCCS_05020).
3) alpha-D-Glucosamine 1-phosphate <=> N-Acetyl-alpha-D-glucosamine 1-phosphate. Acetyl-CoA + alpha-D-Glucosamine 1-phosphate <=> CoA + N-Acetyl-alpha-D-glucosamine 1-phosphate (R05332, EC 2.3.1.157). Catalysed by bifunctional UDP-N-acetylglucosamine pyrophosphorylase / glucosamine-1-phosphate N-acetyltransferase: glmU (MCCS_24790).
4) N-Acetyl-alpha-D-glucosamine 1-phosphate <=> UDP-N-acetyl-alpha-D-glucosamine. UTP + N-Acetyl-alpha-D-glucosamine 1-phosphate <=> Diphosphate + UDP-N-acetyl-alpha-D-glucosamine (R00416, EC 2.7.7.23). Catalysed by bifunctional UDP-N-acetylglucosamine pyrophosphorylase / glucosamine-1-phosphate N-acetyltransferase: glmU.
5) UDP-N-acetyl-alpha-D-glucosamine <=> UDP-N-acetyl-3-(1-carboxyvinyl)-D-glucosamine. Phosphoenolpyruvate + UDP-N-acetyl-alpha-D-glucosamine <=> UDP-N-acetyl-3-(1-carboxyvinyl)-D-glucosamine + Orthophosphate (R00660, EC 2.5.1.7). Catalysed by UDP-N-acetylglucosamine 1-carboxyvinyltransferase: murAA (MCCS_22680), murA2 (MCCS_22930).
6) UDP-N-acetyl-3-(1-carboxyvinyl)-D-glucosamine <=> UDP-N-acetylmuramate. UDP-N-acetylmuramate + NAD+ <=> UDP-N-acetyl-3-(1-carboxyvinyl)-D-glucosamine + NADH + H+ (R03191, EC 1.3.1.98). Catalysed by UDP-N-acetylmuramate dehydrogenase: murB (MCCS_06910). Alternatively: UDP-N-acetylmuramate + NADP+ <=> UDP-N-acetyl-3-(1-carboxyvinyl)-D-glucosamine + NADPH + H+ (R03192, EC 1.3.1.98). Catalysed by UDP-N-acetylmuramate dehydrogenase: murB.

Threonine biosynthesis, aspartate => homoserine => threonine (module M00018, complete in this genome)
1) L-Aspartate <=> 4-Phospho-L-aspartate. ATP + L-Aspartate <=> ADP + 4-Phospho-L-aspartate (R00480, EC 2.7.2.4). Catalysed by aspartate kinase: yclM (MCCS_11430), lysC (MCCS_12280).
2) 4-Phospho-L-aspartate <=> L-Aspartate 4-semialdehyde. L-Aspartate 4-semialdehyde + Orthophosphate + NADP+ <=> 4-Phospho-L-aspartate + NADPH + H+ (R02291, EC 1.2.1.11). Catalysed by aspartate-semialdehyde dehydrogenase: asd (MCCS_12290).
3) L-Aspartate 4-semialdehyde <=> L-Homoserine. L-Homoserine + NAD+ <=> L-Aspartate 4-semialdehyde + NADH + H+ (R01773, EC 1.1.1.3). Catalysed by homoserine dehydrogenase: hom (MCCS_11440). Alternatively: L-Homoserine + NADP+ <=> L-Aspartate 4-semialdehyde + NADPH + H+ (R01775, EC 1.1.1.3). Catalysed by homoserine dehydrogenase: hom.
4) L-Homoserine <=> O-Phospho-L-homoserine. ATP + L-Homoserine <=> ADP + O-Phospho-L-homoserine (R01771, EC 2.7.1.39). Catalysed by homoserine kinase: thrB (MCCS_11460).
5) O-Phospho-L-homoserine <=> L-Threonine. O-Phospho-L-homoserine + H2O <=> L-Threonine + Orthophosphate (R01466, EC 4.2.3.1). Catalysed by threonine synthase: thrC (MCCS_11450).

Pyrimidine deoxyribonucleotide biosynthesis, UDP => dTTP (module M00938, complete in this genome)
1) UDP <=> dUDP. Reaction R02018 (nrdE, nrdF), as in step 7 of module M00053.
2) dUDP <=> dUTP. Reaction R02331 (ndk), as in step 8 of module M00053.
3) dUTP <=> dUMP. dUTP + H2O <=> dUMP + Diphosphate (R02100, EC 3.6.1.23). Catalysed by dUTP diphosphatase: dut (MCCS_14200).
4) dUMP <=> dTMP. dUMP + 5,10-Methylenetetrahydrofolate <=> Dihydrofolate + dTMP (R02101, EC 2.1.1.45). Catalysed by thymidylate synthase: thyA (MCCS_12630).
5) dTMP <=> dTDP. ATP + dTMP <=> ADP + dTDP (R02094, EC 2.7.4.9). Catalysed by dTMP kinase: tmk (MCCS_24980).
6) dTDP <=> dTTP. ATP + dTDP <=> ADP + dTTP (R02093, EC 2.7.4.6). Catalysed by nucleoside-diphosphate kinase: ndk.

Guanine ribonucleotide biosynthesis, IMP => GDP,GTP (module M00050, complete in this genome)
1) IMP <=> Xanthosine 5'-phosphate. IMP + NAD+ + H2O <=> Xanthosine 5'-phosphate + NADH + H+ (R01130, EC 1.1.1.205). Catalysed by IMP dehydrogenase: guaB (MCCS_25360).
2) Xanthosine 5'-phosphate <=> GMP. ATP + Xanthosine 5'-phosphate + Ammonia <=> AMP + Diphosphate + GMP (R01230, EC 6.3.5.2). Catalysed by GMP synthase (glutamine-hydrolysing): MCCS_25350. Alternatively: ATP + Xanthosine 5'-phosphate + L-Glutamine + H2O <=> AMP + Diphosphate + GMP + L-Glutamate (R01231, EC 6.3.5.2). Catalysed by GMP synthase (glutamine-hydrolysing): MCCS_25350.
3) GMP <=> GDP. ATP + GMP <=> ADP + GDP (R00332, EC 2.7.4.8). Catalysed by guanylate kinase: gmk (MCCS_10220).
4) GDP <=> GTP. ATP + GDP <=> ADP + GTP (R00330, EC 2.7.4.6). Catalysed by nucleoside-diphosphate kinase: ndk.

Pyrimidine ribonucleotide biosynthesis, UMP => UDP/UTP,CDP/CTP (module M00052, complete in this genome)
1) UMP <=> UDP. ATP + UMP <=> ADP + UDP (R00158, EC 2.7.4.22). Catalysed by uridylate kinase: pyrH (MCCS_10830).
2) UDP <=> UTP. ATP + UDP <=> ADP + UTP (R00156, EC 2.7.4.6). Catalysed by nucleoside-diphosphate kinase: ndk.
3) UTP <=> CTP. ATP + UTP + Ammonia <=> ADP + Orthophosphate + CTP (R00571, EC 6.3.4.2). Catalysed by CTP synthase: pyrG (MCCS_22970). Alternatively: ATP + UTP + L-Glutamine + H2O <=> ADP + Orthophosphate + CTP + L-Glutamate (R00573, EC 6.3.4.2). Catalysed by CTP synthase: pyrG.
4) CTP <=> CDP. ATP + CDP <=> ADP + CTP (R00570, EC 2.7.4.6). Catalysed by nucleoside-diphosphate kinase: ndk.

NAD biosynthesis, aspartate => quinolinate => NAD (module M00115, complete in this genome)
1) L-Aspartate <=> Iminoaspartate. L-Aspartate + Oxygen <=> Iminoaspartate + Hydrogen peroxide (R00481, EC 1.4.3.16). Catalysed by L-aspartate oxidase: nadB (MCCS_04560).
2) Iminoaspartate <=> Quinolinate. Quinolinate + 2 H2O + Orthophosphate <=> Iminoaspartate + Glycerone phosphate (R04292, EC 2.5.1.72). Catalysed by quinolinate synthase: nadA (MCCS_04580).
3) Quinolinate <=> Nicotinate D-ribonucleotide. Nicotinate D-ribonucleotide + Diphosphate + CO2 <=> Quinolinate + 5-Phospho-alpha-D-ribose 1-diphosphate (R03348, EC 2.4.2.19). Catalysed by nicotinate-nucleotide pyrophosphorylase (carboxylating): nadC (MCCS_04570).
4) Nicotinate D-ribonucleotide <=> Deamino-NAD+. ATP + Nicotinate D-ribonucleotide <=> Diphosphate + Deamino-NAD+ (R03005, EC 2.7.7.1, 2.7.7.18). Catalysed by nicotinate-nucleotide adenylyltransferase: nadD (MCCS_15750); HTH-type transcriptional regulator, transcriptional repressor of NAD biosynthesis genes: nadR_2 (MCCS_18650).
5) Deamino-NAD+ <=> NAD+. ATP + Deamino-NAD+ + Ammonia <=> AMP + Diphosphate + NAD+ (R00189, EC 6.3.1.5). Catalysed by NAD+ synthase: nadE (MCCS_21070).

Pantothenate biosynthesis, valine/L-aspartate => pantothenate (module M00119, complete in this genome)
1) L-Valine <=> 3-Methyl-2-oxobutanoic acid. L-Valine + 2-Oxoglutarate <=> 3-Methyl-2-oxobutanoic acid + L-Glutamate (R01214, EC 2.6.1.42). Catalysed by branched-chain amino acid aminotransferase: ilvE (MCCS_24020).
2) 3-Methyl-2-oxobutanoic acid <=> 2-Dehydropantoate. 5,10-Methylenetetrahydrofolate + 3-Methyl-2-oxobutanoic acid + H2O <=> Tetrahydrofolate + 2-Dehydropantoate (R01226, EC 2.1.2.11). Catalysed by 3-methyl-2-oxobutanoate hydroxymethyltransferase: panB (MCCS_11490).
3) 2-Dehydropantoate <=> (R)-Pantoate. (R)-Pantoate + NADP+ <=> 2-Dehydropantoate + NADPH + H+ (R02472, EC 1.1.1.169). Catalysed by 2-dehydropantoate 2-reductase: panE (MCCS_01250), MCCS_11480.
4) New starting compound: L-Aspartate <=> beta-Alanine. L-Aspartate <=> beta-Alanine + CO2 (R00489, EC 4.1.1.11). Catalysed by aspartate 1-decarboxylase: panD (MCCS_11510).
5) (R)-Pantoate + beta-Alanine <=> Pantothenate. ATP + (R)-Pantoate + beta-Alanine <=> AMP + Diphosphate + Pantothenate (R02473, EC 6.3.2.1). Catalysed by pantoate--beta-alanine ligase: panC (MCCS_11500).

Coenzyme A biosynthesis, pantothenate => CoA (module M00120, complete in this genome)
1) Pantothenate <=> D-4'-Phosphopantothenate. ATP + Pantothenate <=> ADP + D-4'-Phosphopantothenate (R03018, EC 2.7.1.33). Catalysed by type II pantothenate kinase: coaW (MCCS_23000).
2) D-4'-Phosphopantothenate <=> (R)-4'-Phosphopantothenoyl-L-cysteine. CTP + D-4'-Phosphopantothenate + L-Cysteine <=> CMP + Diphosphate + (R)-4'-Phosphopantothenoyl-L-cysteine (R04231, EC 6.3.2.5). Catalysed by phosphopantothenoylcysteine decarboxylase / phosphopantothenate---cysteine ligase: coaBC (MCCS_10240).
3) (R)-4'-Phosphopantothenoyl-L-cysteine <=> Pantetheine 4'-phosphate. (R)-4'-Phosphopantothenoyl-L-cysteine <=> Pantetheine 4'-phosphate + CO2 (R03269, EC 4.1.1.36). Catalysed by phosphopantothenoylcysteine decarboxylase / phosphopantothenate---cysteine ligase: coaBC.
4) Pantetheine 4'-phosphate <=> Dephospho-CoA. ATP + Pantetheine 4'-phosphate <=> Diphosphate + Dephospho-CoA (R03035, EC 2.7.7.3). Catalysed by pantetheine-phosphate adenylyltransferase: coaD (MCCS_09740).
5) Dephospho-CoA <=> CoA. ATP + Dephospho-CoA <=> ADP + CoA (R00130, EC 2.7.1.24). Catalysed by dephospho-CoA kinase: coaE (MCCS_17690).

Molybdenum cofactor biosynthesis, GTP => molybdenum cofactor (module M00880, complete in this genome)
1) GTP <=> (8S)-3',8-Cyclo-7,8-dihydroguanosine 5'-triphosphate. GTP + S-Adenosyl-L-methionine + Reduced acceptor <=> (8S)-3',8-Cyclo-7,8-dihydroguanosine 5'-triphosphate + 5'-Deoxyadenosine + L-Methionine + Acceptor (R09394, EC 4.1.99.22). Catalysed by GTP 3',8-cyclase: moaA (MCCS_02700).
2) (8S)-3',8-Cyclo-7,8-dihydroguanosine 5'-triphosphate <=> Precursor Z. (8S)-3',8-Cyclo-7,8-dihydroguanosine 5'-triphosphate + H2O <=> Precursor Z + Diphosphate (R11372, EC 4.6.1.17). Catalysed by cyclic pyranopterin monophosphate synthase: moaC (MCCS_02640).
3) Precursor Z <=> Molybdopterin. Precursor Z + 2 Thiocarboxy-[sulfur-carrier protein] <=> Molybdopterin + 2 Sulfur-carrier protein (R09395, EC 2.8.1.12). Catalysed by molybdopterin synthase catalytic subunit: moaE (MCCS_02670).
4) Molybdopterin <=> Adenylated molybdopterin. ATP + Molybdopterin <=> Diphosphate + Adenylated molybdopterin (R09726, EC 2.7.7.75). Catalysed by molybdopterin adenylyltransferase: moaB (MCCS_02630).
5) Adenylated molybdopterin <=> Molybdoenzyme molybdenum cofactor. Adenylated molybdopterin + Molybdate <=> Molybdoenzyme molybdenum cofactor + AMP + H2O (R09735, EC 2.10.1.1). Catalysed by molybdopterin molybdotransferase: moeA (MCCS_02650).

Adenine ribonucleotide biosynthesis, IMP => ADP,ATP (module M00049, complete in this genome)
1) IMP <=> N6-(1,2-Dicarboxyethyl)-AMP. GTP + IMP + L-Aspartate <=> GDP + Orthophosphate + N6-(1,2-Dicarboxyethyl)-AMP (R01135, EC 6.3.4.4). Catalysed by adenylosuccinate synthase: purA (MCCS_00220).
2) N6-(1,2-Dicarboxyethyl)-AMP <=> AMP. N6-(1,2-Dicarboxyethyl)-AMP <=> Fumarate + AMP (R01083, EC 4.3.2.2). Catalysed by adenylosuccinate lyase: purB.
3) AMP <=> ADP. ATP + AMP <=> 2 ADP (R00127, EC 2.7.4.3). Catalysed by adenylate kinase: adk (MCCS_03410).
4) ADP <=> ATP. ATP + NDP <=> ADP + Nucleoside triphosphate (R00331, EC 2.7.4.6). Catalysed by nucleoside-diphosphate kinase: ndk.

C1-unit interconversion, prokaryotes (module M00140, complete in this genome)
1) Tetrahydrofolate <=> 5,10-Methylenetetrahydrofolate. 5,10-Methylenetetrahydrofolate + Glycine + H2O <=> Tetrahydrofolate + L-Serine (R00945, EC 2.1.2.1). Catalysed by glycine hydroxymethyltransferase: glyA (MCCS_22810).
2) 5,10-Methylenetetrahydrofolate <=> 5,10-Methenyltetrahydrofolate. 5,10-Methylenetetrahydrofolate + NADP+ <=> 5,10-Methenyltetrahydrofolate + NADPH (R01220, EC 1.5.1.5). Catalysed by methylenetetrahydrofolate dehydrogenase (NADP+) / methenyltetrahydrofolate cyclohydrolase: folD (MCCS_09040).
3) 5,10-Methenyltetrahydrofolate <=> 10-Formyltetrahydrofolate. 5,10-Methenyltetrahydrofolate + H2O <=> 10-Formyltetrahydrofolate + H+ (R01655, EC 3.5.4.9). Catalysed by methylenetetrahydrofolate dehydrogenase (NADP+) / methenyltetrahydrofolate cyclohydrolase: folD.
4) 10-Formyltetrahydrofolate <=> Tetrahydrofolate. Tetrahydrofolate + Formate + ATP <=> ADP + Orthophosphate + 10-Formyltetrahydrofolate (R00943, EC 6.3.4.3). Catalysed by formate--tetrahydrofolate ligase: fhs (MCCS_18180).

Formaldehyde assimilation, ribulose monophosphate pathway (module M00345, complete in this genome)
1) D-Ribulose 5-phosphate + Formaldehyde <=> D-arabino-Hex-3-ulose 6-phosphate (R05338, EC 4.1.2.43). Catalysed by 3-hexulose-6-phosphate synthase: MCCS_00640.
2) D-arabino-Hex-3-ulose 6-phosphate <=> D-Fructose 6-phosphate (R05339, EC 5.3.1.27). Catalysed by 6-phospho-3-hexuloisomerase: MCCS_00630.
3) D-Fructose 6-phosphate <=> D-Fructose 1,6-bisphosphate. Reaction R00756 (pfkA), as in step 3 of module M00001.
4) D-Fructose 1,6-bisphosphate <=> D-Glyceraldehyde 3-phosphate. Reaction R01068 (fba), as in step 4 of module M00001.

Histidine degradation, histidine => N-formiminoglutamate => glutamate (module M00045, complete in this genome)
1) L-Histidine <=> Urocanate. L-Histidine <=> Urocanate + Ammonia (R01168, EC 4.3.1.3). Catalysed by histidine ammonia-lyase: hutH (MCCS_18080).
2) Urocanate <=> 4-Imidazolone-5-propanoate. 4-Imidazolone-5-propanoate <=> Urocanate + H2O (R02914, EC 4.2.1.49). Catalysed by urocanate hydratase: hutU (MCCS_18760).
3) 4-Imidazolone-5-propanoate <=> N-Formimino-L-glutamate. 4-Imidazolone-5-propanoate + H2O <=> N-Formimino-L-glutamate (R02288, EC 3.5.2.7). Catalysed by imidazolonepropionase: hutI (MCCS_18750).
4) N-Formimino-L-glutamate <=> N-Formyl-L-glutamate. Reaction R02286. No gene is listed for this step.
5) N-Formyl-L-glutamate <=> L-Glutamate. Reaction R00525. No gene is listed for this step.
* Alternative to steps 4-5: N-Formimino-L-glutamate <=> L-Glutamate. N-Formimino-L-glutamate + H2O <=> L-Glutamate + Formamide (R02285, EC 3.5.3.8). Catalysed by formiminoglutamase: hutG (MCCS_18790).

Glycine cleavage system (module M00621, complete in this genome)
1) Glycine + Lipoylprotein <=> [Protein]-S8-aminomethyldihydrolipoyllysine + CO2 (R03425, EC 1.4.4.2). Catalysed by glycine cleavage system P protein (glycine dehydrogenase) subunit 1: gcvPA (MCCS_13730); glycine cleavage system P protein (glycine dehydrogenase) subunit 2: gcvPB (MCCS_13720).
2) [Protein]-S8-aminomethyldihydrolipoyllysine + Tetrahydrofolate <=> Dihydrolipoylprotein + 5,10-Methylenetetrahydrofolate + Ammonia (R04125, EC 2.1.2.10). Catalysed by glycine cleavage system T protein (aminomethyltransferase): gcvT (MCCS_13740).
3) Dihydrolipoylprotein <=> Lipoylprotein. Dihydrolipoylprotein + NAD+ <=> Lipoylprotein + NADH + H+ (R03815, EC 1.8.1.4). Catalysed by dihydrolipoyl dehydrogenase: pdhD.
4) From the substrate of step 2: Glycine + Tetrahydrofolate <=> Ammonia + 5,10-Methylenetetrahydrofolate. Glycine + Tetrahydrofolate + NAD+ <=> 5,10-Methylenetetrahydrofolate + Ammonia + CO2 + NADH + H+ (R01221, EC 1.4.1.27). Catalysed by glycine cleavage system P protein (glycine dehydrogenase) subunit 1: gcvPA; glycine cleavage system P protein (glycine dehydrogenase) subunit 2: gcvPB; dihydrolipoyl dehydrogenase: pdhD; glycine cleavage system T protein (aminomethyltransferase): gcvT; glycine cleavage system H protein: gcvH (MCCS_07470).
